A KEGG organism pathway
Organism: Thermotoga petrophila RKU-1 (Prokaryotes > Bacteria > Thermotogota > Thermotoga)
The steps and any description are KEGG's general ones. This genome's genes are matched to them by orthology.

Reaction sequence 1:
1) D-Fructose 6-phosphate <=> D-Mannose 6-phosphate. D-Mannose 6-phosphate <=> D-Fructose 6-phosphate (R00772, EC 5.3.1.8). Catalysed by mannose-6-phosphate isomerase: Tpet_0193.
2) D-Mannose 6-phosphate <=> D-Mannose 1-phosphate (R01818, EC 5.4.2.8). Catalysed by phosphomannomutase: Tpet_0159.
3) D-Mannose 1-phosphate => GDP-mannose. GTP + D-Mannose 1-phosphate <=> Diphosphate + GDP-mannose (R00885, EC 2.7.7.13). Catalysed by mannose-1-phosphate guanylyltransferase: Tpet_1717.

Further reactions:
D-Fructose => D-Fructose 6-phosphate. ATP + D-Fructose <=> ADP + D-Fructose 6-phosphate (R00760, EC 2.7.1.4). Catalysed by fructokinase: Tpet_0616.
D-Fructose 6-phosphate => D-Fructose 1,6-bisphosphate. ATP + D-Fructose 6-phosphate <=> ADP + D-Fructose 1,6-bisphosphate (R00756, EC 2.7.1.11). Catalysed by 6-phosphofructokinase 1: Tpet_0715; ATP-dependent phosphofructokinase / diphosphate-dependent phosphofructokinase: Tpet_0623.
D-Fructose 6-phosphate <=> D-Fructose 1,6-bisphosphate. Diphosphate + D-Fructose 6-phosphate <=> Orthophosphate + D-Fructose 1,6-bisphosphate (R00764, EC 2.7.1.90). Catalysed by ATP-dependent phosphofructokinase / diphosphate-dependent phosphofructokinase: Tpet_0623.
D-Fructose 1,6-bisphosphate <=> D-Glyceraldehyde 3-phosphate. D-Fructose 1,6-bisphosphate <=> Glycerone phosphate + D-Glyceraldehyde 3-phosphate (R01068, EC 4.1.2.13). Catalysed by fructose-bisphosphate aldolase, class II: Tpet_0651.
D-Glyceraldehyde 3-phosphate <=> Glycerone phosphate (R01015, EC 5.3.1.1). Catalysed by triosephosphate isomerase (TIM): Tpet_0241.
D-Fructose 1-phosphate <=> Glycerone phosphate + D-Glyceraldehyde (R02568, EC 4.1.2.13). Catalysed by fructose-bisphosphate aldolase, class II: Tpet_0651.
D-Fructose 1-phosphate => D-Fructose 1,6-bisphosphate. ATP + D-Fructose 1-phosphate <=> ADP + D-Fructose 1,6-bisphosphate (R13203, EC 2.7.1.56). Catalysed by 1-phosphofructokinase: Tpet_0099.
1,4-beta-D-Mannan => D-Mannose. 1,4-beta-D-Mannan + (n-1) H2O <=> n D-Mannose (R01332, EC 3.2.1.78). Catalysed by mannan endo-1,4-beta-mannosidase: Tpet_1542.
L-Rhamnose <=> L-Rhamnulose (R02437, EC 5.3.1.14). Catalysed by L-rhamnose isomerase / sugar isomerase: Tpet_1673.
L-Rhamnulose => L-Rhamnulose 1-phosphate. ATP + L-Rhamnulose <=> ADP + L-Rhamnulose 1-phosphate (R03014, EC 2.7.1.5). Catalysed by rhamnulokinase: Tpet_1671.
L-Rhamnulose 1-phosphate => (S)-Lactaldehyde + Glycerone phosphate. L-Rhamnulose 1-phosphate <=> Glycerone phosphate + (S)-Lactaldehyde (R02263, EC 4.1.2.19). Catalysed by rhamnulose-1-phosphate aldolase: Tpet_1672.
alpha-D-Glucose <=> D-Fructose (R00878, EC 5.3.1.5). Catalysed by xylose isomerase: Tpet_1124.
L-Fucose <=> L-Fuculose (R03163, EC 5.3.1.25, 5.3.1.3). Catalysed by L-fucose/D-arabinose isomerase: Tpet_0610.
D-Allose 6-phosphate <=> D-Allulose 6-phosphate (R09030, EC 5.3.1.6). Catalysed by ribose 5-phosphate isomerase B: Tpet_1664.

Compounds on the reference map, across all species:
D-Fructose 6-phosphate; D-Fructose; GDP-mannose; Glycerone phosphate; D-Glyceraldehyde 3-phosphate; D-Mannose; (S)-Lactate; L-Sorbose; alpha-D-Glucose; D-Mannose 6-phosphate; GDP-L-fucose; D-Fructose 1,6-bisphosphate; Mannitol; (S)-Lactaldehyde; Mannan; L-Rhamnose; D-Glyceraldehyde; D-Mannose 1-phosphate; D-Mannitol 1-phosphate; beta-D-Fructose 2,6-bisphosphate; D-Sorbitol; L-Rhamnulose; GDP-D-mannuronate; L-Fucose; D-Fructose 1-phosphate; Sorbitol 6-phosphate; L-Fuculose 1-phosphate; L-Rhamnulose 1-phosphate; GDP-4-dehydro-6-deoxy-D-mannose; Fructan; D-Allose; L-Fuconate; L-Fuculose; (Alginate)n; L-Rhamnonate; L-Rhamnofuranose; 1,4-beta-D-Mannan; Sorbose 1-phosphate; D-Allose 6-phosphate; GDP-6-deoxy-D-talose; L-Fucose 1-phosphate; L-Rhamnono-1,4-lactone; GDP-6-deoxy-D-mannose; beta-D-Fructose 2-phosphate; 2-Dehydro-3-deoxy-L-fuconate; 2-Dehydro-3-deoxy-L-rhamnonate; (beta-D-Mannuronate)n; Oligouronide with 4-deoxy-alpha-L-erythro-hex-4-enopyranuronosyl group; ADP-mannose; 2-(alpha-D-Mannosyl)-3-phosphoglycerate; 2-O-(alpha-D-Mannosyl)-D-glycerate; L-Fucono-1,5-lactone; D-Allulose 6-phosphate; 2,4-Diketo-3-deoxy-L-fuconate; beta-L-Fucopyranose

The pathway described above: Fructose and mannose metabolism - Thermotoga petrophila RKU-1
KEGG pathway tpt00051
Class: Metabolism > Carbohydrate metabolism

Modules complete in this genome:
GDP-Man biosynthesis, Fru-6P => GDP-Man (M01000)

Related pathways:
Glycolysis / Gluconeogenesis; Galactose metabolism; Ascorbate and aldarate metabolism; Amino sugar and nucleotide sugar metabolism; Pyruvate metabolism
